# Monobactam biosynthesis - Chryseobacterium sp. 6424
KEGG pathway chrz00261
Organism: Chryseobacterium sp. 6424 (Prokaryotes > Bacteria > Bacteroidota > Chryseobacterium)
Derived from the reference map by orthology, which does not show that the pathway is active here.
Class: Metabolism > Biosynthesis of other secondary metabolites

## Reactions
L-Aspartate => 4-Phospho-L-aspartate. ATP + L-Aspartate <=> ADP + 4-Phospho-L-aspartate (R00480, EC 2.7.2.4). Catalysed by aspartate kinase: CO230_02470.
Pyruvate + L-Aspartate 4-semialdehyde => (2S,4S)-4-Hydroxy-2,3,4,5-tetrahydrodipicolinate. L-Aspartate 4-semialdehyde + Pyruvate <=> (2S,4S)-4-Hydroxy-2,3,4,5-tetrahydrodipicolinate + H2O (R10147, EC 4.3.3.7). Catalysed by 4-hydroxy-tetrahydrodipicolinate synthase: CO230_03175.
(2S,4S)-4-Hydroxy-2,3,4,5-tetrahydrodipicolinate => 2,3,4,5-Tetrahydrodipicolinate. 2,3,4,5-Tetrahydrodipicolinate + NAD+ + H2O <=> (2S,4S)-4-Hydroxy-2,3,4,5-tetrahydrodipicolinate + NADH + H+ (R04198, EC 1.17.1.8). Catalysed by 4-hydroxy-tetrahydrodipicolinate reductase: CO230_03745, dapB (CO230_07765).
(2S,4S)-4-Hydroxy-2,3,4,5-tetrahydrodipicolinate => 2,3,4,5-Tetrahydrodipicolinate. 2,3,4,5-Tetrahydrodipicolinate + NADP+ + H2O <=> (2S,4S)-4-Hydroxy-2,3,4,5-tetrahydrodipicolinate + NADPH + H+ (R04199, EC 1.17.1.8). Catalysed by 4-hydroxy-tetrahydrodipicolinate reductase: CO230_03745, dapB.

## Other genes on the map
CO230_10980: aspartate-semialdehyde dehydrogenase [K00133; EC 1.2.1.11]
